filtered-Reactions.tbl (DriesClose/Validation-PaRMMoSaHN): petroselinate biosynthesis
Organism: an organism or community that the file does not name
7 reactions and 3 genes.

reaction | equation | compartment | EC | gene rule | PMID
rxn05343_c0: Octanoyl-[acyl-carrier protein]:malonyl-[acyl-carrier-protein] C-acyltransferase (decarboxylating) | H+ + Octanoyl-ACP + Malonyl-acyl-carrierprotein- -> CO2 + 3-oxodecanoyl-acp + ACP | cytosol | 2.3.1.179, 2.3.1.41 | BPNJPA_01105 or BPNJPA_01115 or BPNJPA_01130 | -
rxn05344_c0: Tetradecanoyl-[acyl-carrier protein]:malonyl-[acyl-carrier-protein] C-acyltransferase (decarboxylating) | H+ + Myristoyl-ACP + Malonyl-acyl-carrierprotein- -> CO2 + 3-oxohexadecanoyl-acp + ACP | cytosol | 2.3.1.179, 2.3.1.41 | BPNJPA_01105 or BPNJPA_01115 or BPNJPA_01130 | -
rxn05345_c0: dodecanoyl-[acyl-carrier-protein]:malonyl-[acyl-carrier-protein] C-acyltransferase (decarboxylating) | H+ + Dodecanoyl-ACP + Malonyl-acyl-carrierprotein- -> CO2 + 3-oxotetradecanoyl-acp + ACP | cytosol | 2.3.1.179, 2.3.1.41 | BPNJPA_01105 or BPNJPA_01115 or BPNJPA_01130 | -
rxn05346_c0: butyryl-[acyl-carrier protein]:malonyl-[acyl-carrier-protein] C-acyltransferase (decarboxylating) | H+ + Butyryl-ACP + Malonyl-acyl-carrierprotein- -> CO2 + 3-Oxohexanoyl-[acp] + ACP | cytosol | 2.3.1.179, 2.3.1.41 | BPNJPA_01105 or BPNJPA_01115 or BPNJPA_01130 | -
rxn05347_c0: Acyl-[acyl-carrier-protein]:malonyl-[acyl-carrier-protein] C-acyltransferase (decarboxylating) | H+ + Malonyl-acyl-carrierprotein- + Acetyl-ACP -> CO2 + Acetoacetyl-ACP + ACP | cytosol | 2.3.1.179, 2.3.1.41 | BPNJPA_01105 or BPNJPA_01115 or BPNJPA_01130 | -
rxn05348_c0: Decanoyl-[acyl-carrier protein]:malonyl-[acyl-carrier-protein] C-acyltransferase (decarboxylating) | H+ + Decanoyl-ACP + Malonyl-acyl-carrierprotein- -> CO2 + 3-oxododecanoyl-acp + ACP | cytosol | 2.3.1.179, 2.3.1.41 | BPNJPA_01105 or BPNJPA_01115 or BPNJPA_01130 | -
rxn05350_c0: hexanoyl-[acyl-carrier protein]:malonyl-[acyl-carrier-protein] C-acyltransferase (decarboxylating) | H+ + Hexanoyl-ACP + Malonyl-acyl-carrierprotein- -> CO2 + 3-oxooctanoyl-acp + ACP | cytosol | 2.3.1.179, 2.3.1.41 | BPNJPA_01105 or BPNJPA_01115 or BPNJPA_01130 | -